Styrene degradation - Polaribacter sp. ALD11
KEGG pathway poa00643
Organism: Polaribacter sp. ALD11 (Prokaryotes > Bacteria > Bacteroidota > Polaribacter)
Genes are placed on KEGG's reference pathway by orthology. The organism may not use every step.
Only part of this genome's gene assignments is listed here.
Class: Metabolism > Xenobiotics biodegradation and metabolism

Reactions
* Homogentisate => 4-Maleylacetoacetate. Homogentisate + Oxygen <=> 4-Maleylacetoacetate (R02519, EC 1.13.11.5). Catalysed by homogentisate 1,2-dioxygenase: CW731_09950.
* 4-Fumarylacetoacetate => Fumarate + Acetoacetate. Acetoacetate + Fumarate <=> 4-Fumarylacetoacetate + H2O (R01364, EC 3.7.1.2). Catalysed by fumarylacetoacetase: fahA (CW731_02440).
* Acrylamide => Acrylic acid. Acrylic acid + Ammonia <=> Acrylamide + H2O (R05551, EC 3.5.1.4). Catalysed by amidase: CW731_05960.
* 2-Phenylacetamide => Phenylacetic acid. 2-Phenylacetamide + H2O <=> Phenylacetic acid + Ammonia (R02540, EC 3.5.1.4). Catalysed by amidase: CW731_05960.
